Gut microbiome atlas model msp_0022: Tryptophan metabolism
Organism: Bacteroides finegoldii (metagenomic species pangenome msp_0022)
8 reactions.
The model file names no subsystems; reactions are grouped by the subsystem or pathway that their identifiers have in BiGG, VMH, KEGG or MetaCyc, so a group may be only a fragment of its pathway.

- H2O + L-Tryptophan → NH3 + Pyruvate + indol in the cytosol. L-Tryotophan indole-lyase (deaminating) (EC 4.1.99.1), no gene assigned.
- H2O + Formylanthranilate ⇌ Formate + H+ + Anthranilate in the cytosol. N-Formylanthranilate amidohydrolase (EC 3.5.1.9), no gene assigned.
- H2O + N-Formylkynurenine ⇌ Formate + H+ + L-Kynurenine in the cytosol. N-Formyl-L-kynurenine amidohydrolase (EC 3.5.1.9), no gene assigned.
- H2O + 5-Hydroxy-N-formylkynurenine ⇌ Formate + H+ + 5-Hydroxykynurenine in the cytosol. Aryl-formylamine amidohydrolase (EC 3.5.1.9), no gene assigned.
- H2O + NAD + Indoleacetaldehyde → NADH + 2 H+ + Indoleacetate in the cytosol. Indole-3-acetaldehyde:NAD+ oxidoreductase (EC 1.2.1.3), no gene assigned.
- 2 H2O + 3-Indoleacetonitrile ⇌ NH3 + Indoleacetate in the cytosol. 3-Indoleacetonitrile aminohydrolase (EC 3.5.5.1), no gene assigned.
- H2O + Indole-3-acetamide → NH3 + Indoleacetate in the cytosol. Indole-3-acetamide amidohydrolase (EC 3.5.1.4), no gene assigned.
- H2O + NAD + 5-Hydroxyindoleacetaldehyde → NADH + 2 H+ + 5-Hydroxyindoleacetate in the cytosol. 5-Hydroxyindoleacetaldehyde:NAD+ oxidoreductase (EC 1.2.1.3), no gene assigned.